L-lysine fermentation to acetate and butanoate in an organism or community that the file does not name
Subsystem of Generated by homology with MetaCyc database (JunGeng/Microbiota-D3), a genome-scale metabolic model of an organism or community that the file does not name. It holds 3 reactions and 4 genes.

- acetate + ATP ⇌ acetyl phosphate + ADP in the system. acetate kinase (EC 2.7.2.1), encoded by WP_004606187.1. Rhea 11355; KEGG R00315.
- acetyl-CoA + phosphate ⇌ acetyl phosphate + CoA in the system. phosphate acetyltransferase;phosphotransacetylase (EC 2.3.1.8), encoded by WP_004608514.1 or WP_009248563.1. Rhea 19524; KEGG R00230.
- L-lysine → L-beta-lysine in the system. L-lysine 2,3-aminomutase (EC 5.4.3.2), encoded by WP_004605893.1. Rhea 19178; KEGG R00461.

Genes: WP_004606187.1, WP_004608514.1, WP_009248563.1, WP_004605893.1